One subsystem of 525371.3 (emmamglass/ProbioticsAndWomensHealth), a genome-scale metabolic model of Pseudoroseomonas cervicalis ATCC 49957: 4 reactions and 15 genes.
The model file names no subsystems; reactions are grouped by the subsystem or pathway that their identifiers have in BiGG, VMH, KEGG or MetaCyc, so a group may be only a fragment of its pathway.
The model names genes by KEGG entries, such as ros:CTJ15_09170. These are probably homologs, not this organism's own genes.

1. (5-Glutamyl)-peptide:amino-acid 5-glutamyltransferase, EC 2.3.2.2
   L-3-Cyanoalanine + L-Glutamate <=> gamma-Glutamyl-beta-cyanoalanine + H2O  (cytosol)
   Genes: ros:CTJ15_09170 or boi:BLM15_22935 or roo:G5S37_31785 or rgi:RGI145_00910 or rgi:RGI145_03550 or rgi:RGI145_08155 or rgi:RGI145_08020 or met:M446_4674 or bos:BSY19_98 or shum:STHU_43000

2. Formamidase, EC 3.5.1.49
   Formamide + H2O => NH3 + Formate  (cytosol)
   Genes: dsh:Dshi_4177 or reh:H16_B0476

3. (R)-Prunasin beta-D-glucohydrolase, EC 3.2.1.118
   H2O + (R)-Prunasin <=> Mandelonitrile + ALPHA-D-GLUCOSE  (cytosol)
   Genes: noa:BKM31_32915 or lxy:O159_27230 or sde:Sde_2497

4. amygdalin beta-glucosidase, EC 3.2.1.117
   (R)-Prunasin + ALPHA-D-GLUCOSE <=> (R)-Amygdalin + H2O  (cytosol)
   Genes: noa:BKM31_32915 or lxy:O159_27230 or sde:Sde_2497

Subsystem: Cyanoamino acid metabolism